Biosynthesis of cofactors - Salmonella enterica subsp. enterica serovar Tennessee (part 2 of 2)
KEGG pathway senc01240
Organism: Salmonella enterica subsp. enterica serovar Tennessee (Prokaryotes > Bacteria > Enterobacteria > Salmonella)
Derived from the reference map by orthology, which does not show that the pathway is active here.

[Pyridoxal phosphate biosynthesis, erythrose-4P => pyridoxal-P (module M00124, complete in this genome)]
3) 2-Oxo-3-hydroxy-4-phosphobutanoate <=> O-Phospho-4-hydroxy-L-threonine. O-Phospho-4-hydroxy-L-threonine + 2-Oxoglutarate <=> 2-Oxo-3-hydroxy-4-phosphobutanoate + L-Glutamate (R05085, EC 2.6.1.52). Catalysed by phosphoserine aminotransferase: SEET0819_11800.
4) O-Phospho-4-hydroxy-L-threonine => 2-Amino-3-oxo-4-phosphonooxybutyrate. O-Phospho-4-hydroxy-L-threonine + NAD+ <=> 2-Amino-3-oxo-4-phosphonooxybutyrate + NADH + H+ (R05681, EC 1.1.1.262). Catalysed by 4-hydroxythreonine-4-phosphate dehydrogenase: pdxA (SEET0819_07340).
5) 2-Amino-3-oxo-4-phosphonooxybutyrate => 3-Amino-2-oxopropyl phosphate. 2-Amino-3-oxo-4-phosphonooxybutyrate <=> 3-Amino-2-oxopropyl phosphate + CO2 (R07406, EC 1.1.1.262). Catalysed by 4-hydroxythreonine-4-phosphate dehydrogenase: pdxA.
6) 3-Amino-2-oxopropyl phosphate => Pyridoxine phosphate. 3-Amino-2-oxopropyl phosphate + 1-Deoxy-D-xylulose 5-phosphate <=> Pyridoxine phosphate + Orthophosphate + 2 H2O (R05838, EC 2.6.99.2). Catalysed by pyridoxine 5-phosphate synthase: SEET0819_20340.
7) Pyridoxine phosphate => Pyridoxal phosphate. Pyridoxine phosphate + Oxygen <=> Hydrogen peroxide + Pyridoxal phosphate (R00278, EC 1.4.3.5). Catalysed by pyridoxamine 5'-phosphate oxidase: SEET0819_13900.

[De novo pyrimidine biosynthesis, glutamine (+ PRPP) => UMP (module M00051, complete in this genome)]
1) L-Glutamine => Carbamoyl phosphate. 2 ATP + L-Glutamine + HCO3- + H2O <=> 2 ADP + Orthophosphate + L-Glutamate + Carbamoyl phosphate (R00575, EC 6.3.5.5). Catalysed by carbamoyl-phosphate synthase large subunit: carB (SEET0819_07225); carbamoyl-phosphate synthase small subunit: SEET0819_07220.
2) Carbamoyl phosphate => N-Carbamoyl-L-aspartate. Carbamoyl phosphate + L-Aspartate <=> Orthophosphate + N-Carbamoyl-L-aspartate (R01397, EC 2.1.3.2). Catalysed by aspartate carbamoyltransferase catalytic subunit: SEET0819_06170; aspartate carbamoyltransferase regulatory subunit: SEET0819_06165.
3) N-Carbamoyl-L-aspartate => (S)-Dihydroorotate. (S)-Dihydroorotate + H2O <=> N-Carbamoyl-L-aspartate (R01993, EC 3.5.2.3). Catalysed by dihydroorotase: SEET0819_06095, SEET0819_12460.
4) (S)-Dihydroorotate => Orotate. (S)-Dihydroorotate + Quinone <=> Orotate + Hydroquinone (R01868, EC 1.3.5.2). Catalysed by dihydroorotate dehydrogenase: SEET0819_11945.
5) Orotate + 5-Phospho-alpha-D-ribose 1-diphosphate => Orotidine 5'-phosphate. Orotidine 5'-phosphate + Diphosphate <=> Orotate + 5-Phospho-alpha-D-ribose 1-diphosphate (R01870, EC 2.4.2.10). Catalysed by orotate phosphoribosyltransferase: pyrE (SEET0819_02425).
6) Orotidine 5'-phosphate => UMP. Orotidine 5'-phosphate <=> UMP + CO2 (R00965, EC 4.1.1.23). Catalysed by orotidine-5'-phosphate decarboxylase: SEET0819_15270.

[Pyrimidine ribonucleotide biosynthesis, UMP => UDP/UTP,CDP/CTP (module M00052, complete in this genome)]
1) UMP <=> UDP. ATP + UMP <=> ADP + UDP (R00158, EC 2.7.4.22). Catalysed by uridylate kinase: SEET0819_08020.
2) UDP <=> UTP. ATP + UDP <=> ADP + UTP (R00156, EC 2.7.4.6). Catalysed by nucleoside-diphosphate kinase: SEET0819_20080.
3) UTP => CTP. ATP + UTP + Ammonia <=> ADP + Orthophosphate + CTP (R00571, EC 6.3.4.2). Catalysed by CTP synthase: pyrG (SEET0819_21600). Alternatively: ATP + UTP + L-Glutamine + H2O <=> ADP + Orthophosphate + CTP + L-Glutamate (R00573, EC 6.3.4.2). Catalysed by CTP synthase: pyrG.
4) CTP <=> CDP. ATP + CDP <=> ADP + CTP (R00570, EC 2.7.4.6). Catalysed by nucleoside-diphosphate kinase: SEET0819_20080.

[NAD biosynthesis, aspartate => quinolinate => NAD (module M00115, complete in this genome)]
1) L-Aspartate => Iminoaspartate. L-Aspartate + Oxygen <=> Iminoaspartate + Hydrogen peroxide (R00481, EC 1.4.3.16). Catalysed by L-aspartate oxidase: SEET0819_20390.
2) Iminoaspartate => Quinolinate. Quinolinate + 2 H2O + Orthophosphate <=> Iminoaspartate + Glycerone phosphate (R04292, EC 2.5.1.72). Catalysed by quinolinate synthase: SEET0819_10720.
3) Quinolinate => Nicotinate D-ribonucleotide. Nicotinate D-ribonucleotide + Diphosphate + CO2 <=> Quinolinate + 5-Phospho-alpha-D-ribose 1-diphosphate (R03348, EC 2.4.2.19). Catalysed by nicotinate-nucleotide pyrophosphorylase (carboxylating): SEET0819_07610.
4) Nicotinate D-ribonucleotide => Deamino-NAD+. ATP + Nicotinate D-ribonucleotide <=> Diphosphate + Deamino-NAD+ (R03005, EC 2.7.7.18). Catalysed by nicotinate-nucleotide adenylyltransferase: SEET0819_10195.
5) Deamino-NAD+ => NAD+. ATP + Deamino-NAD+ + Ammonia <=> AMP + Diphosphate + NAD+ (R00189, EC 6.3.1.5). Catalysed by NAD+ synthase: nadE (SEET0819_13200).

[Pantothenate biosynthesis, valine/L-aspartate => pantothenate (module M00119, complete in this genome)]
1) L-Valine <=> 3-Methyl-2-oxobutanoic acid. L-Valine + 2-Oxoglutarate <=> 3-Methyl-2-oxobutanoic acid + L-Glutamate (R01214, EC 2.6.1.42). Catalysed by branched-chain amino acid aminotransferase: SEET0819_03360.
2) 3-Methyl-2-oxobutanoic acid => 2-Dehydropantoate. 5,10-Methylenetetrahydrofolate + 3-Methyl-2-oxobutanoic acid + H2O <=> Tetrahydrofolate + 2-Dehydropantoate (R01226, EC 2.1.2.11). Catalysed by 3-methyl-2-oxobutanoate hydroxymethyltransferase: panB (SEET0819_07840).
3) 2-Dehydropantoate => (R)-Pantoate. (R)-Pantoate + NADP+ <=> 2-Dehydropantoate + NADPH + H+ (R02472, EC 1.1.1.169). Catalysed by 2-dehydropantoate 2-reductase: SEET0819_09130, SEET0819_20315.
4) New starting compound: L-Aspartate => beta-Alanine. L-Aspartate <=> beta-Alanine + CO2 (R00489, EC 4.1.1.11). Catalysed by aspartate 1-decarboxylase: SEET0819_07830.
5) (R)-Pantoate + beta-Alanine => Pantothenate. ATP + (R)-Pantoate + beta-Alanine <=> AMP + Diphosphate + Pantothenate (R02473, EC 6.3.2.1). Catalysed by pantoate--beta-alanine ligase: panC (SEET0819_07835).

[Coenzyme A biosynthesis, pantothenate => CoA (module M00120, complete in this genome)]
1) Pantothenate => D-4'-Phosphopantothenate. ATP + Pantothenate <=> ADP + D-4'-Phosphopantothenate (R03018, EC 2.7.1.33). Catalysed by type I pantothenate kinase: SEET0819_04505.
2) D-4'-Phosphopantothenate => (R)-4'-Phosphopantothenoyl-L-cysteine. CTP + D-4'-Phosphopantothenate + L-Cysteine <=> CMP + Diphosphate + (R)-4'-Phosphopantothenoyl-L-cysteine (R04231, EC 6.3.2.5). Catalysed by phosphopantothenoylcysteine decarboxylase / phosphopantothenate---cysteine ligase: SEET0819_02410.
3) (R)-4'-Phosphopantothenoyl-L-cysteine => Pantetheine 4'-phosphate. (R)-4'-Phosphopantothenoyl-L-cysteine <=> Pantetheine 4'-phosphate + CO2 (R03269, EC 4.1.1.36). Catalysed by phosphopantothenoylcysteine decarboxylase / phosphopantothenate---cysteine ligase: SEET0819_02410.
4) Pantetheine 4'-phosphate => Dephospho-CoA. ATP + Pantetheine 4'-phosphate <=> Diphosphate + Dephospho-CoA (R03035, EC 2.7.7.3). Catalysed by pantetheine-phosphate adenylyltransferase: coaD (SEET0819_02385).
5) Dephospho-CoA => CoA. ATP + Dephospho-CoA <=> ADP + CoA (R00130, EC 2.7.1.24). Catalysed by dephospho-CoA kinase: coaE (SEET0819_07585).

[Biotin biosynthesis, pimeloyl-ACP/CoA => biotin (module M00123, complete in this genome)]
1) Pimeloyl-[acyl-carrier protein] => 8-Amino-7-oxononanoate. Pimeloyl-[acyl-carrier protein] + L-Alanine <=> 8-Amino-7-oxononanoate + Acyl-carrier protein + CO2 (R10124, EC 2.3.1.47). Catalysed by 8-amino-7-oxononanoate synthase: SEET0819_10915.
2) New starting compound: Pimeloyl-CoA => 8-Amino-7-oxononanoate. Pimeloyl-CoA + L-Alanine <=> 8-Amino-7-oxononanoate + CoA + CO2 (R03210, EC 2.3.1.47). Catalysed by 8-amino-7-oxononanoate synthase: SEET0819_10915.
3) 8-Amino-7-oxononanoate => 7,8-Diaminononanoate. S-Adenosyl-L-methionine + 8-Amino-7-oxononanoate <=> S-Adenosyl-4-methylthio-2-oxobutanoate + 7,8-Diaminononanoate (R03231, EC 2.6.1.62). Catalysed by adenosylmethionine---8-amino-7-oxononanoate aminotransferase: SEET0819_10905.
4) 7,8-Diaminononanoate => Dethiobiotin. ATP + 7,8-Diaminononanoate + CO2 <=> ADP + Orthophosphate + Dethiobiotin (R03182, EC 6.3.3.3). Catalysed by dethiobiotin synthetase: bioD (SEET0819_10925), SEET0819_14110.
5) Dethiobiotin => Biotin. Dethiobiotin + Sulfur donor + 2 S-Adenosyl-L-methionine + 2 e- + 2 H+ <=> Biotin + 2 L-Methionine + 2 5'-Deoxyadenosine (R01078, EC 2.8.1.6). Catalysed by biotin synthase: SEET0819_10910.

[Molybdenum cofactor biosynthesis, GTP => molybdenum cofactor (module M00880, complete in this genome)]
1) GTP => (8S)-3',8-Cyclo-7,8-dihydroguanosine 5'-triphosphate. GTP + S-Adenosyl-L-methionine + Reduced acceptor <=> (8S)-3',8-Cyclo-7,8-dihydroguanosine 5'-triphosphate + 5'-Deoxyadenosine + L-Methionine + Acceptor (R09394, EC 4.1.99.22). Catalysed by GTP 3',8-cyclase: moaA (SEET0819_10945).
2) (8S)-3',8-Cyclo-7,8-dihydroguanosine 5'-triphosphate => Precursor Z. (8S)-3',8-Cyclo-7,8-dihydroguanosine 5'-triphosphate + H2O <=> Precursor Z + Diphosphate (R11372, EC 4.6.1.17). Catalysed by cyclic pyranopterin monophosphate synthase: moaC (SEET0819_10955).
3) Precursor Z => Molybdopterin. Precursor Z + 2 Thiocarboxy-[sulfur-carrier protein] <=> Molybdopterin + 2 Sulfur-carrier protein (R09395, EC 2.8.1.12). Catalysed by molybdopterin synthase catalytic subunit: moaE (SEET0819_10965).
4) Molybdopterin => Adenylated molybdopterin. ATP + Molybdopterin <=> Diphosphate + Adenylated molybdopterin (R09726, EC 2.7.7.75). Catalysed by molybdopterin adenylyltransferase: SEET0819_10950; molybdopterin adenylyltransferase: mogA (SEET0819_06940).
5) Adenylated molybdopterin => Molybdoenzyme molybdenum cofactor. Adenylated molybdopterin + Molybdate <=> Molybdoenzyme molybdenum cofactor + AMP + H2O (R09735, EC 2.10.1.1). Catalysed by molybdopterin molybdotransferase: SEET0819_11200.

[Adenine ribonucleotide biosynthesis, IMP => ADP,ATP (module M00049, complete in this genome)]
1) IMP => N6-(1,2-Dicarboxyethyl)-AMP. GTP + IMP + L-Aspartate <=> GDP + Orthophosphate + N6-(1,2-Dicarboxyethyl)-AMP (R01135, EC 6.3.4.4). Catalysed by adenylosuccinate synthase: SEET0819_05705.
2) N6-(1,2-Dicarboxyethyl)-AMP => AMP. N6-(1,2-Dicarboxyethyl)-AMP <=> Fumarate + AMP (R01083, EC 4.3.2.2). Catalysed by adenylosuccinate lyase: SEET0819_12805.
3) AMP => ADP. ATP + AMP <=> 2 ADP (R00127, EC 2.7.4.3). Catalysed by adenylate kinase: adk (SEET0819_09395).
4) ADP => ATP. ATP + NDP <=> ADP + Nucleoside triphosphate (R00331, EC 2.7.4.6). Catalysed by nucleoside-diphosphate kinase: SEET0819_20080.

[Lipoic acid biosynthesis, plants and bacteria, octanoyl-ACP => dihydrolipoyl-E2/H (module M00881, complete in this genome)]
1) Octanoyl-[acp] => [Lipoyl-carrier protein E2]-N6-octanoyl-L-lysine. Octanoyl-[acp] + Lipoyl-carrier protein E2 <=> [Lipoyl-carrier protein E2]-N6-octanoyl-L-lysine + Acyl-carrier protein (R12427, EC 2.3.1.181). Catalysed by lipoyl(octanoyl) transferase: SEET0819_10140.
2) [Lipoyl-carrier protein E2]-N6-octanoyl-L-lysine => Enzyme N6-(dihydrolipoyl)lysine. [Lipoyl-carrier protein E2]-N6-octanoyl-L-lysine + [Fe-S] cluster scaffold protein carrying a [4Fe-4S]2+ cluster + 2 S-Adenosyl-L-methionine + 2 Reduced [2Fe-2S] ferredoxin + 8 H+ <=> Enzyme N6-(dihydrolipoyl)lysine + [Fe-S] cluster scaffold protein + 2 Hydrogen sulfide + 4 Fe2+ + 2 L-Methionine + 2 5'-Deoxyadenosine + 2 Oxidized [2Fe-2S] ferredoxin (R12423, EC 2.8.1.8). Catalysed by lipoyl synthase: SEET0819_10130.
3) From the substrate of step 1: Octanoyl-[acp] => [Glycine cleavage system H]-N6-octanoyl-L-lysine. Octanoyl-[acp] + Glycine cleavage system H <=> [Glycine cleavage system H]-N6-octanoyl-L-lysine + Acyl-carrier protein (R12428, EC 2.3.1.181). Catalysed by lipoyl(octanoyl) transferase: SEET0819_10140.
4) [Glycine cleavage system H]-N6-octanoyl-L-lysine => Dihydrolipoylprotein. [Glycine cleavage system H]-N6-octanoyl-L-lysine + [Fe-S] cluster scaffold protein carrying a [4Fe-4S]2+ cluster + 2 S-Adenosyl-L-methionine + 2 Reduced [2Fe-2S] ferredoxin + 8 H+ <=> Dihydrolipoylprotein + [Fe-S] cluster scaffold protein + 2 Hydrogen sulfide + 4 Fe2+ + 2 L-Methionine + 2 5'-Deoxyadenosine + 2 Oxidized [2Fe-2S] ferredoxin (R12424, EC 2.8.1.8). Catalysed by lipoyl synthase: SEET0819_10130.

[Glutathione biosynthesis, glutamate => glutathione (module M00118, complete in this genome)]
1) L-Glutamate => gamma-L-Glutamyl-L-cysteine. ATP + L-Glutamate + L-Cysteine <=> ADP + Orthophosphate + gamma-L-Glutamyl-L-cysteine (R00894, EC 6.3.2.2). Catalysed by glutamate---cysteine ligase: SEET0819_20905.
2) gamma-L-Glutamyl-L-cysteine => Glutathione. ATP + gamma-L-Glutamyl-L-cysteine + Glycine <=> ADP + Orthophosphate + Glutathione (R00497, EC 6.3.2.3). Catalysed by glutathione synthase: SEET0819_22455.

[Cobalamin biosynthesis, anaerobic, uroporphyrinogen III => sirohydrochlorin => cobyrinate a,c-diamide (module M00924, partly present)]
1) Uroporphyrinogen III => Precorrin 2. Reaction R03194 (cysG, SEET0819_03535), as in step 6 of module M00846.
2) Precorrin 2 => Sirohydrochlorin. Reaction R03947 (cysG), as in step 7 of module M00846.
3) Sirohydrochlorin => Cobalt-sirohydrochlorin. Sirohydrochlorin + Cobalt ion <=> Cobalt-sirohydrochlorin + 2 H+ (R05807, EC 4.99.1.3). Catalysed by sirohydrochlorin cobaltochelatase: SEET0819_17270.
4) Cobalt-sirohydrochlorin => Cobalt-factor III. Cobalt-sirohydrochlorin + S-Adenosyl-L-methionine <=> Cobalt-factor III + S-Adenosyl-L-homocysteine (R05808, EC 2.1.1.151). Catalysed by precorrin-2/cobalt-factor-2 C20-methyltransferase: SEET0819_17265.
5) Cobalt-factor III => Cobalt-precorrin 4. S-Adenosyl-L-methionine + Cobalt-factor III + Reduced acceptor <=> S-Adenosyl-L-homocysteine + Cobalt-precorrin 4 + Acceptor (R11580, EC 2.1.1.272). Catalysed by precorrin-3B C17-methyltransferase / cobalt-factor III methyltransferase: cbiH (SEET0819_17280).
6) Cobalt-precorrin 4 => Cobalt-precorrin 5A. Cobalt-precorrin 4 + S-Adenosyl-L-methionine <=> Cobalt-precorrin 5A + S-Adenosyl-L-homocysteine (R05810, EC 2.1.1.271). Catalysed by precorrin-4/cobalt-precorrin-4 C11-methyltransferase: cbiF (SEET0819_17290).
7) Cobalt-precorrin 5A => Cobalt-precorrin 5B. Cobalt-precorrin 5A + H2O <=> Cobalt-precorrin 5B + Acetaldehyde (R07772, EC 3.7.1.12). Catalysed by cobalt-precorrin 5A hydrolase: SEET0819_17285.
8) Cobalt-precorrin 5B => Cobalt-precorrin 6. Cobalt-precorrin 5B + S-Adenosyl-L-methionine <=> Cobalt-precorrin 6 + S-Adenosyl-L-homocysteine (R07773, EC 2.1.1.195). Catalysed by cobalt-precorrin-5B (C1)-methyltransferase: cbiD (SEET0819_17305).
9) Cobalt-precorrin 6 => Cobalt-dihydro-precorrin 6. Cobalt-precorrin 6 + NADH + H+ <=> Cobalt-dihydro-precorrin 6 + NAD+ (R05812, EC 1.3.1.106). Catalysed by precorrin-6A/cobalt-precorrin-6A reductase: SEET0819_17275.
10) Cobalt-dihydro-precorrin 6 => Cobalt-precorrin 7. Cobalt-dihydro-precorrin 6 + S-Adenosyl-L-methionine <=> Cobalt-precorrin 7 + S-Adenosyl-L-homocysteine + CO2 (R07774, EC 2.1.1.196). Catalysed by cobalt-precorrin-6B (C15)-methyltransferase: SEET0819_17295.
11) Cobalt-precorrin 7 => Cobalt-precorrin 8. Cobalt-precorrin 7 + S-Adenosyl-L-methionine <=> Cobalt-precorrin 8 + S-Adenosyl-L-homocysteine (R07775, EC 2.1.1.289). Catalysed by cobalt-precorrin-7 (C5)-methyltransferase: SEET0819_17300.
12) Cobalt-precorrin 8 <=> Cobyrinate (R05814, EC 5.4.99.60). Catalysed by precorrin-8X/cobalt-precorrin-8 methylmutase: cbiC (SEET0819_17310).
13) Cobyrinate => Cob(II)yrinate a,c diamide. Cobyrinate + 2 L-Glutamine + 2 ATP + 2 H2O <=> Cob(II)yrinate a,c diamide + 2 L-Glutamate + 2 ADP + 2 Orthophosphate (R05815, EC 6.3.5.11). Catalysed by cobyrinic acid a,c-diamide synthase: SEET0819_17320.

[Cobalamin biosynthesis, aerobic, uroporphyrinogen III => precorrin 2 => cobyrinate a,c-diamide (module M00925, partly present)]
1) Uroporphyrinogen III => Precorrin 2. Reaction R03194 (cysG, SEET0819_03535), as in step 6 of module M00846.
2) Precorrin 2 => Precorrin 3A. S-Adenosyl-L-methionine + Precorrin 2 <=> S-Adenosyl-L-homocysteine + Precorrin 3A + H+ (R03948, EC 2.1.1.130). Catalysed by precorrin-2/cobalt-factor-2 C20-methyltransferase: SEET0819_17265.
3) Precorrin 3A => Precorrin 3B. Reaction R05217. No gene is listed for this step.
4) Precorrin 3B => Precorrin 4. S-Adenosyl-L-methionine + Precorrin 3B <=> S-Adenosyl-L-homocysteine + Precorrin 4 (R05180, EC 2.1.1.131). Catalysed by precorrin-3B C17-methyltransferase / cobalt-factor III methyltransferase: cbiH.
5) Precorrin 4 => Precorrin 5. S-Adenosyl-L-methionine + Precorrin 4 <=> S-Adenosyl-L-homocysteine + Precorrin 5 (R05181, EC 2.1.1.133). Catalysed by precorrin-4/cobalt-precorrin-4 C11-methyltransferase: cbiF.
6) Precorrin 5 => Precorrin 6X. Reaction R05219. No gene is listed for this step.
7) Precorrin 6X => Precorrin 6Y. Precorrin 6Y + NADP+ <=> Precorrin 6X + NADPH + H+ (R05150, EC 1.3.1.54). Catalysed by precorrin-6A/cobalt-precorrin-6A reductase: SEET0819_17275.
8) Precorrin 6Y => Precorrin 8X. Reaction R05149. No gene is listed for this step.
9) Precorrin 8X <=> Hydrogenobyrinate (R05177, EC 5.4.99.61). Catalysed by precorrin-8X/cobalt-precorrin-8 methylmutase: cbiC.
10) Hydrogenobyrinate => Hydrogenobyrinate a,c diamide. Hydrogenobyrinate + 2 L-Glutamine + 2 ATP + 2 H2O <=> Hydrogenobyrinate a,c diamide + 2 Orthophosphate + 2 L-Glutamate + 2 ADP (R05224, EC 6.3.5.9). Catalysed by cobyrinic acid a,c-diamide synthase: SEET0819_17320.
11) Hydrogenobyrinate a,c diamide => Cob(II)yrinate a,c diamide. Reaction R05227. No gene is listed for this step.

[C1-unit interconversion, prokaryotes (module M00140, partly present)]
1) Tetrahydrofolate => 5,10-Methylenetetrahydrofolate. 5,10-Methylenetetrahydrofolate + Glycine + H2O <=> Tetrahydrofolate + L-Serine (R00945, EC 2.1.2.1). Catalysed by glycine hydroxymethyltransferase: SEET0819_20230.
2) 5,10-Methylenetetrahydrofolate <=> 5,10-Methenyltetrahydrofolate. 5,10-Methylenetetrahydrofolate + NADP+ <=> 5,10-Methenyltetrahydrofolate + NADPH (R01220, EC 1.5.1.5). Catalysed by methylenetetrahydrofolate dehydrogenase (NADP+) / methenyltetrahydrofolate cyclohydrolase: SEET0819_09665.
3) 5,10-Methenyltetrahydrofolate <=> 10-Formyltetrahydrofolate. 5,10-Methenyltetrahydrofolate + H2O <=> 10-Formyltetrahydrofolate + H+ (R01655, EC 3.5.4.9). Catalysed by methylenetetrahydrofolate dehydrogenase (NADP+) / methenyltetrahydrofolate cyclohydrolase: SEET0819_09665.
4) 10-Formyltetrahydrofolate => Tetrahydrofolate. Reaction R00943. No gene is listed for this step.

[Further reactions]
- Coproporphyrin III => Fe-coproporphyrin III. Fe-coproporphyrin III + 2 H+ <=> Coproporphyrin III + Fe2+ (R11329, EC 4.99.1.9). Catalysed by protoporphyrin/coproporphyrin ferrochelatase: SEET0819_09400.
- D-Fructose 6-phosphate => D-Mannose 6-phosphate. D-Mannose 6-phosphate <=> D-Fructose 6-phosphate (R00772, EC 5.3.1.8). Catalysed by mannose-6-phosphate isomerase: SEET0819_13995.
- D-Glucose 1-phosphate => UDP-glucose. UTP + D-Glucose 1-phosphate <=> Diphosphate + UDP-glucose (R00289, EC 2.7.7.9). Catalysed by UTP--glucose-1-phosphate uridylyltransferase: SEET0819_15500, SEET0819_17585.
- UDP-glucose => UDP-glucuronate. UDP-glucose + H2O + 2 NAD+ <=> UDP-glucuronate + 2 NADH + 2 H+ (R00286, EC 1.1.1.22). Catalysed by UDPglucose 6-dehydrogenase: SEET0819_17545.
- 8-Amino-7-(carboxyamino)nonanoate => Dethiobiotin. 8-Amino-7-(carboxyamino)nonanoate + ATP <=> Dethiobiotin + ADP + Orthophosphate (R12934, EC 6.3.3.3). Catalysed by dethiobiotin synthetase: bioD, SEET0819_14110.
- Chorismate => 4-Amino-4-deoxychorismate. Chorismate + L-Glutamine <=> 4-Amino-4-deoxychorismate + L-Glutamate (R01716, EC 2.6.1.85). Catalysed by para-aminobenzoate synthetase component II: SEET0819_00945; para-aminobenzoate synthetase component I: pabB (SEET0819_15870).
- 4-Amino-4-deoxychorismate => 4-Aminobenzoate. 4-Amino-4-deoxychorismate <=> 4-Aminobenzoate + Pyruvate (R05553, EC 4.1.3.38). Catalysed by 4-amino-4-deoxychorismate lyase: SEET0819_12635.
- Phylloquinone => Phylloquinol. Phylloquinone + NADH + H+ <=> Phylloquinol + NAD+ (R03816, EC 1.6.5.2). Catalysed by NAD(P)H dehydrogenase (quinone): SEET0819_12250; NAD(P)H dehydrogenase (quinone): SEET0819_05875.
- Heme => Heme O. Heme + H2O + trans,trans-Farnesyl diphosphate <=> Heme O + Diphosphate (R07411, EC 2.5.1.141). Catalysed by heme o synthase: SEET0819_09155.
- GTP => 7,8-Dihydroneopterin 3'-triphosphate. GTP + H2O <=> 7,8-Dihydroneopterin 3'-triphosphate + Formate (R00424, EC 3.5.4.16). Catalysed by GTP cyclohydrolase IA: folE.
- 7,8-Dihydroneopterin 3'-triphosphate => 6-Pyruvoyltetrahydropterin. 7,8-Dihydroneopterin 3'-triphosphate <=> 6-Pyruvoyltetrahydropterin + Triphosphate (R04286, EC 4.2.3.12). Catalysed by 6-pyruvoyltetrahydropterin/6-carboxytetrahydropterin synthase: SEET0819_06395, SEET0819_21580.
- 4-Methyl-5-(2-phosphooxyethyl)thiazole + 4-Amino-5-hydroxymethyl-2-methylpyrimidine diphosphate => Thiamin monophosphate. 4-Amino-5-hydroxymethyl-2-methylpyrimidine diphosphate + 4-Methyl-5-(2-phosphooxyethyl)thiazole <=> Diphosphate + Thiamin monophosphate (R03223, EC 2.5.1.3). Catalysed by thiamine-phosphate pyrophosphorylase: SEET0819_04610.
- Menaquinone => Menaquinol. Menaquinone + H+ + NADH <=> Menaquinol + NAD+ (R02964, EC 1.6.5.2). Catalysed by NAD(P)H dehydrogenase (quinone): SEET0819_12250; NAD(P)H dehydrogenase (quinone): SEET0819_05875.
- NAD+ => NADP+. ATP + NAD+ <=> ADP + NADP+ (R00104, EC 2.7.1.23). Catalysed by NAD+ kinase: ppnK (SEET0819_20590).
- 6-Hydroxymethyl-7,8-dihydropterin diphosphate => N-[(7,8-Dihydropterin-6-yl)methyl]-4-(beta-D-ribofuranosyl)aniline 5'-phosphate. 6-Hydroxymethyl-7,8-dihydropterin diphosphate + 4-(beta-D-Ribofuranosyl)aniline 5'-phosphate <=> N-[(7,8-Dihydropterin-6-yl)methyl]-4-(beta-D-ribofuranosyl)aniline 5'-phosphate + Diphosphate (R10339, EC 2.5.1.105). Catalysed by 7,8-dihydropterin-6-yl-methyl-4-(beta-D-ribofuranosyl)aminobenzene 5'-phosphate synthase: SEET0819_21585.
- Dihydrofolate <=> Folate. Dihydrofolate + NAD+ <=> Folate + NADH + H+ (R02235, EC 1.5.1.3). Catalysed by dihydrofolate reductase: folA.
- Folate => Tetrahydrofolate. Tetrahydrofolate + 2 NAD+ <=> Folate + 2 NADH + 2 H+ (R00937, EC 1.5.1.3). Catalysed by dihydrofolate reductase: folA.
- Tetrahydrofolate <=> THF-L-glutamate. ATP + Tetrahydrofolate + L-Glutamate <=> ADP + Orthophosphate + THF-L-glutamate (R00942, EC 6.3.2.17). Catalysed by dihydrofolate synthase / folylpolyglutamate synthase: SEET0819_18925.
- Folate => Tetrahydrofolate. Tetrahydrofolate + 2 NADP+ <=> Folate + 2 NADPH + 2 H+ (R00940, EC 1.5.1.3). Catalysed by dihydrofolate reductase: folA.
- Dihydrofolate <=> Folate. Dihydrofolate + NADP+ <=> Folate + NADPH + H+ (R02236, EC 1.5.1.3). Catalysed by dihydrofolate reductase: folA.
- 4-Amino-5-hydroxymethyl-2-methylpyrimidine => 4-Amino-2-methyl-5-(phosphooxymethyl)pyrimidine. ATP + 4-Amino-5-hydroxymethyl-2-methylpyrimidine <=> ADP + 4-Amino-2-methyl-5-(phosphooxymethyl)pyrimidine (R03471, EC 2.7.1.49). Catalysed by hydroxymethylpyrimidine/phosphomethylpyrimidine kinase: SEET0819_17900.
- 5-(2-Hydroxyethyl)-4-methylthiazole => 4-Methyl-5-(2-phosphooxyethyl)thiazole. ATP + 5-(2-Hydroxyethyl)-4-methylthiazole <=> ADP + 4-Methyl-5-(2-phosphooxyethyl)thiazole (R04448, EC 2.7.1.50). Catalysed by hydroxyethylthiazole kinase: SEET0819_17905.
- Enzyme N6-(dihydrolipoyl)lysine <=> Enzyme N6-(lipoyl)lysine. Enzyme N6-(dihydrolipoyl)lysine + NAD+ <=> Enzyme N6-(lipoyl)lysine + NADH + H+ (R07618, EC 1.8.1.4). Catalysed by dihydrolipoyl dehydrogenase: SEET0819_07655.
- Pyridoxal <=> Pyridoxal phosphate. ATP + Pyridoxal <=> ADP + Pyridoxal phosphate (R00174, EC 2.7.1.35). Catalysed by pyridoxine kinase: SEET0819_13910, pdxK (SEET0819_19630).
- L-Methionine => S-Adenosyl-L-methionine. Orthophosphate + Diphosphate + S-Adenosyl-L-methionine <=> ATP + L-Methionine + H2O (R00177, EC 2.5.1.6). Catalysed by S-adenosylmethionine synthetase: SEET0819_22430.
- Nicotinamide => Nicotinate. Nicotinamide + H2O <=> Nicotinate + Ammonia (R01268, EC 3.5.1.19). Catalysed by nicotinamidase/pyrazinamidase: SEET0819_13115.
- Nicotinate => Nicotinate D-ribonucleotide. Nicotinate D-ribonucleotide + Diphosphate + ADP + Orthophosphate <=> Nicotinate + 5-Phospho-alpha-D-ribose 1-diphosphate + ATP + H2O + H+ (R01724, EC 6.3.4.21). Catalysed by nicotinate phosphoribosyltransferase: SEET0819_11935.
- Cob(I)alamin => Cobamide coenzyme. ATP + Cob(I)alamin <=> Triphosphate + Cobamide coenzyme (R01492, EC 2.5.1.154, 2.5.1.17). Catalysed by ethanolamine utilization cobalamin adenosyltransferase: SEET0819_19790; cob(I)alamin adenosyltransferase: SEET0819_15335.
- Pyridoxine <=> Pyridoxine phosphate. ATP + Pyridoxine <=> ADP + Pyridoxine phosphate (R01909, EC 2.7.1.35). Catalysed by pyridoxine kinase: SEET0819_13910, pdxK.
- L-Cysteine => [Enzyme]-S-sulfanylcysteine. [Enzyme]-cysteine + L-Cysteine <=> [Enzyme]-S-sulfanylcysteine + L-Alanine (R07460, EC 2.8.1.7). Catalysed by cysteine desulfurase: SEET0819_20170.
- Octanoic acid => [Lipoyl-carrier protein E2]-N6-octanoyl-L-lysine. ATP + Octanoic acid + Lipoyl-carrier protein E2 <=> [Lipoyl-carrier protein E2]-N6-octanoyl-L-lysine + AMP + Diphosphate (R12429, EC 6.3.1.20). Catalysed by lipoate---protein ligase: lplA (SEET0819_06790).
- 7,8-Dihydrobiopterin => Tetrahydrobiopterin. Tetrahydrobiopterin + NADP+ <=> 7,8-Dihydrobiopterin + NADPH + H+ (R11765, EC 1.5.1.3). Catalysed by dihydrofolate reductase: folA.
- THF-polyglutamate <=> THF-polyglutamate. ATP + THF-polyglutamate(n) + L-Glutamate <=> ADP + Orthophosphate + THF-polyglutamate(n+1) (R04241, EC 6.3.2.17). Catalysed by dihydrofolate synthase / folylpolyglutamate synthase: SEET0819_18925.

[Other genes on the map]
- SEET0819_23345: hypothetical protein [K24843]

[Modules complete in this genome]
- Riboflavin biosynthesis, plants and bacteria, GTP => riboflavin/FMN/FAD (M00125)
- Tetrahydrofolate biosynthesis, GTP => THF (M00126)
- Thiamine biosynthesis, prokaryotes, AIR (+ DXP/tyrosine) => TMP/TPP (M00127)
- Adenine ribonucleotide biosynthesis, IMP => ADP,ATP (M00049)
- De novo pyrimidine biosynthesis, glutamine (+ PRPP) => UMP (M00051)
- Pyrimidine ribonucleotide biosynthesis, UMP => UDP/UTP,CDP/CTP (M00052)
- NAD biosynthesis, aspartate => quinolinate => NAD (M00115)
- Menaquinone biosynthesis, chorismate (+ polyprenyl-PP) => menaquinol (M00116)
- Ubiquinone biosynthesis, prokaryotes, chorismate (+ polyprenyl-PP) => ubiquinol (M00117)
- Glutathione biosynthesis, glutamate => glutathione (M00118)
- Pantothenate biosynthesis, valine/L-aspartate => pantothenate (M00119)
- Coenzyme A biosynthesis, pantothenate => CoA (M00120)
- Heme biosynthesis, plants and bacteria, glutamate => heme (M00121)
- Cobalamin biosynthesis, cobyrinate a,c-diamide => cobalamin (M00122)
- Biotin biosynthesis, pimeloyl-ACP/CoA => biotin (M00123)
- Pyridoxal phosphate biosynthesis, erythrose-4P => pyridoxal-P (M00124)
- Pimeloyl-ACP biosynthesis, BioC-BioH pathway, malonyl-ACP => pimeloyl-ACP (M00572)
- Siroheme biosynthesis, glutamyl-tRNA => siroheme (M00846)
- Lipoic acid biosynthesis, plants and bacteria, octanoyl-ACP => dihydrolipoyl-E2/H (M00881)
- Molybdenum cofactor biosynthesis, GTP => molybdenum cofactor (M00880)
- Ubiquinone biosynthesis, O2-independent, prokaryotes, chorismate (+ polyprenyl-PP) => ubiquinol (M00989)
